Cardiolipin Biosynthesis CL(a-13:0/i-15:0/a-15:0/i-21:0) (SMP0046273, PW047179)

Organism: Homo sapiens
Category: Disease

Description
Cardiolipin (CL) is an important component of the inner mitochondrial membrane where it constitutes about 20% of the total lipid composition. It is essential for the optimal function of numerous enzymes that are involved in mitochondrial energy metabolism. (Wikipedia) Cardiolipin biosynthesis occurs mainly in the mitochondria, but there also exists an alternative synthesis route for CDP-diacylglycerol that takes place in the endoplasmic reticulum. This second route may supplement this pathway. All membrane-localized enzymes are coloured dark green in the image. First, dihydroxyacetone phosphate (or glycerone phosphate) from glycolysis is used by the cytosolic enzyme glycerol-3-phosphate dehydrogenase [NAD(+)] to synthesize sn-glycerol 3-phosphate. Second, the mitochondrial outer membrane enzyme glycerol-3-phosphate acyltransferase esterifies an acyl-group to the sn-1 position of sn-glycerol 3-phosphate to form 1-acyl-sn-glycerol 3-phosphate (lysophosphatidic acid or LPA). Third, the enzyme 1-acyl-sn-glycerol-3-phosphate acyltransferase converts LPA into phosphatidic acid (PA or 1,2-diacyl-sn-glycerol 3-phosphate) by esterifying an acyl-group to the sn-2 position of the glycerol backbone. PA is then transferred to the inner mitochondrial membrane to continue cardiolipin synthesis. Fourth, magnesium-dependent phosphatidate cytidylyltransferase catalyzes the conversion of PA into CDP-diacylglycerol. Fifth, CDP-diacylglycerol--glycerol-3-phosphate 3-phosphatidyltransferase synthesizes phosphatidylglycerophosphate (PGP). Sixth, phosphatidylglycerophosphatase and protein-tyrosine phosphatase dephosphorylates PGP to form phosphatidylglycerol (PG). Last, cardiolipin synthase catalyzes the synthesis of cardiolipin by transferring a phosphatidyl group from a second CDP-diacylglycerol to PG. It requires a divalent metal cation cofactor. Newly synthesized cardiolipins undergo remodeling, a process carried out by the enzyme tafazzin. A mutated tafazzin gene disrupts this post-synthetic remodeling and causes Barth syndrome (BTHS), an X-linked human disease (PMID: 16973164). BTHS patients seem to lack acyl specificity and consequently, many potential cardiolipin species can exist (PMID: 16226238).

Steps
1. NADH + Dihydroxyacetone phosphate + Hydrogen Ion => NAD + Glycerol 3-phosphate; enzyme: Glycerol-3-phosphate dehydrogenase [NAD(+)], cytoplasmic (GPD1)
2. Anteisotridecanoyl-CoA + Glycerol 3-phosphate => Coenzyme A + LPA(a-13:0/0:0); enzyme: Glycerol-3-phosphate acyltransferase 1, mitochondrial (GPAM)
3. Isopentadecanoyl-CoA + LPA(a-13:0/0:0) => Coenzyme A + PA(a-13:0/i-15:0); enzyme: 1-acyl-sn-glycerol-3-phosphate acyltransferase epsilon (AGPAT5)
4. Cytidine triphosphate + PA(a-13:0/i-15:0) => CDP-DG(a-13:0/i-15:0) + Pyrophosphate; enzyme: Phosphatidate cytidylyltransferase 2 (CDS2); EC 2.7.7.41
5. CDP-DG(a-13:0/i-15:0) + Glycerol 3-phosphate => Cytidine monophosphate + PGP(a-13:0/i-15:0); enzyme: CDP-diacylglycerol--glycerol-3-phosphate 3-phosphatidyltransferase, mitochondrial (PGS1); EC 2.7.8.5
6. Water + PGP(a-13:0/i-15:0) => PG(a-13:0/i-15:0) + Phosphate; enzyme: Phosphatidylglycerophosphatase and protein-tyrosine phosphatase 1 (PTPMT1)
7. CDP-DG(a-15:0/i-21:0) + PG(a-13:0/i-15:0) => Cytidine monophosphate + CL(a-13:0/i-15:0/a-15:0/i-21:0); enzyme: Cardiolipin synthase (CRLS1)

Linked pathways
Glycolysis via Dihydroxyacetone phosphate

Proteins
Phosphatidate cytidylyltransferase 2 (CDS2, O95674); Cardiolipin synthase (CRLS1, Q9UJA2); CDP-diacylglycerol--glycerol-3-phosphate 3-phosphatidyltransferase, mitochondrial (PGS1, Q32NB8); Glycerol-3-phosphate acyltransferase 1, mitochondrial (GPAM, Q9HCL2); Glycerol-3-phosphate dehydrogenase [NAD(+)], cytoplasmic (GPD1, P21695); Phosphatidylglycerophosphatase and protein-tyrosine phosphatase 1 (PTPMT1, Q8WUK0); 1-acyl-sn-glycerol-3-phosphate acyltransferase epsilon (AGPAT5, Q9NUQ2)

Metabolites
Anteisotridecanoyl-CoA; CDP-DG(a-13:0/i-15:0); CDP-DG(a-15:0/i-21:0); CL(a-13:0/i-15:0/a-15:0/i-21:0); Coenzyme A; Cytidine monophosphate; Cytidine triphosphate; Dihydroxyacetone phosphate; Glycerol 3-phosphate; Hydrogen Ion; Isopentadecanoyl-CoA; LPA(a-13:0/0:0); NAD; NADH; PA(a-13:0/i-15:0); PG(a-13:0/i-15:0); PGP(a-13:0/i-15:0); Phosphate; Pyrophosphate; Water

References
PMID 16678169, PMID 21173190, PMID 22409430, PMID 18238778, PMID 16460752, PMID 24549054, PMID 7772607, PMID 14702039, PMID 17974005